Starch and sucrose metabolism in Bifidobacterium bifidum PRL2010
Subsystem of AGORA2 Bifidobacterium bifidum PRL2010, a genome-scale metabolic model of Bifidobacterium bifidum PRL2010, version 2.01. It holds 9 reactions and 3 genes.

1. Amylomaltase (maltotriose), EC 2.4.1.25
   Maltose + maltotriose => D-glucose + Maltotetraose  (cytosol)
   Genes: 702459.6.peg.1641

2. Amylomaltase (maltotetraose), EC 2.4.1.25
   Maltose + Maltotetraose => D-glucose + maltopentaose  (cytosol)
   Genes: 702459.6.peg.1641

3. Amylomaltase (maltopentaose), EC 2.4.1.25
   Maltose + maltopentaose => D-glucose + Maltohexaose  (cytosol)
   Genes: 702459.6.peg.1641

4. Amylomaltase (maltohexaose), EC 2.4.1.25
   Maltose + Maltohexaose => D-glucose + maltoheptaose  (cytosol)
   Genes: 702459.6.peg.1641

5. beta-fructofuranosidase, EC 3.2.1.26
   Water + Sucrose 6-phosphate => D-Fructose + D-Glucose 6-phosphate  (cytosol)

6. Glycogen phosphorylase, EC 2.4.1.1
   Glycogen + proton + hydrogenphosphate <=> D-Glucose 1-phosphate + glycogen(n-1)  (cytosol)
   Genes: 702459.6.peg.100

7. Alpha-Glucosidase, EC 3.2.1.20
   Water + Maltose => 2 D-glucose  (cytosol)
   Genes: 702459.6.peg.1457

8. maltose-6-phosphate hydrolase, EC 3.2.1.122
   Water + Maltose 6-phosphate => D-Glucose 6-phosphate + D-glucose  (cytosol)

9. trehalose-6-phosphate hydrolase, EC 3.2.1.93
   Water + alpha,alpha-Trehalose 6-phosphate => D-Glucose 6-phosphate + D-glucose  (cytosol)

Genes: 702459.6.peg.1641, 702459.6.peg.100, 702459.6.peg.1457